One subsystem of SRR22360817_bin.27 (ParkinsonLab/Chicken_microbiome), a genome-scale metabolic model of an organism or community that the file does not name: 5 reactions and 1 gene.

reaction | equation | compartment | EC | gene rule | PMID
GTP 7,8-8,9-dihydrolase | H2O + GTP -> 2 H+ + Formate + 7,8-Dihydroneopterin 3'-triphosphate | cytosol | 3.5.4.16 | k141_174418_1286_735 | -
formamidopyrimidine nucleoside triphosphate amidohydrolase | H2O + Formamidopyrimidine nucleoside triphosphate <-> H+ + Formate + 2,5-Diaminopyrimidine nucleoside triphosphate | cytosol | 3.5.4.16 | k141_174418_1286_735 | -
2,5-Diaminopyrimidine nucleoside triphosphate mutase | 2,5-Diaminopyrimidine nucleoside triphosphate <-> 2,5-Diamino-6-(5'-triphosphoryl-3',4'-trihydroxy-2'-oxopentyl)- amino-4-oxopyrimidine | cytosol | 3.5.4.16 | k141_174418_1286_735 | -
2-Amino-4-hydroxy-6-(erythro-1,2,3-trihydroxypropyl) dihydropteridine triphosphate hydrolase | 2,5-Diamino-6-(5'-triphosphoryl-3',4'-trihydroxy-2'-oxopentyl)- amino-4-oxopyrimidine -> H2O + 7,8-Dihydroneopterin 3'-triphosphate | cytosol | 3.5.4.16 | k141_174418_1286_735 | -
GTP 8,9-hydrolase | H2O + GTP -> H+ + Formamidopyrimidine nucleoside triphosphate | cytosol | 3.5.4.16 | k141_174418_1286_735 | -

Subsystem: 6-hydroxymethyl-dihydropterin diphosphate biosynthesis I